One subsystem of Path2Models BMID000000141665, a genome-scale metabolic model of Anaplasma marginale (strain St. Maries): 4 reactions and 2 genes.
The model assigns no subsystems; reactions are grouped by the KEGG pathway of their KEGG reaction, so a group may be only a fragment of its pathway. Arrows are two-way because the pipeline did not curate directions.

1. protein N6-(octanoyl)lysine:sulfur sulfurtransferase, EC 2.8.1.8
   2 5'-deoxyadenosine + 2 L-methionine zwitterion + a [lipoyl-carrier protein] N6-lipoyl-L-lysine ⇌ 2 S-adenosyl-L-methionine + Protein N6-(octanoyl)lysine + 2 a sulfur acceptor  (intracellular)
   Genes: AM820

2. octanoyl-[acp]:protein N6-octanoyltransferase, EC 2.3.1.181
   apoprotein + octanoyl-[acyl-carrier protein] ⇌ Protein N6-(octanoyl)lysine + holo-[acyl-carrier protein]  (intracellular)
   Genes: AM941

3. lipoyl-[acp]:protein N6-lipoyltransferase, EC 2.3.1.181
   holo-[acyl-carrier protein] + a [lipoyl-carrier protein] N6-lipoyl-L-lysine ⇌ Lipoyl-[acp] + apoprotein  (intracellular)
   Genes: AM941

4. octanoyl-[acp]:sulfur sulfurtransferase, EC 2.8.1.8
   2 5'-deoxyadenosine + 2 L-methionine zwitterion + Lipoyl-[acp] ⇌ 2 S-adenosyl-L-methionine + 2 a sulfur acceptor + octanoyl-[acyl-carrier protein]  (intracellular)
   Genes: AM820

Genes: AM820, AM941

Subsystem: Lipoic acid metabolism